Aromatic Compound degradation in an organism or community that the file does not name
Subsystem of 241209_NGAM_coef_update_GAM (AzizBenA/iABA974_SoF1_GEM), a genome-scale metabolic model of an organism or community that the file does not name. It holds 6 reactions and 5 genes.
The model file names no subsystems; reactions are grouped by the subsystem or pathway that their identifiers have in BiGG, VMH, KEGG or MetaCyc, so a group may be only a fragment of its pathway.

reaction | equation | compartment | EC | gene rule | PMID
Benzaldehyde dehydrogenase | Benzaldehyde + H2O + NAD+ <=> Benzoate + 2 H+ + NADH | cytosol | 1.2.1.28, 1.2.1.29 | AAFOLC_10255 | -
Succinyl:benzoate CoA transferase | Benzoate + 4 H+ + Succinyl-CoA <=> Benzoyl-CoA + Succinate | cytosol | - | AAFOLC_20945 | -
Benzoylsuccinyl-CoA thiolase | CoA + O-Succinylbenzoyl-CoA + 4 H+ <=> Benzoyl-CoA + Succinyl-CoA | cytosol | - | AAFOLC_19135 | -
Phenylitaconyl-CoA hydratase | H2O + E-Phenylitaconyl-CoA <=> (Hydroxymethylphenyl)succinyl-CoA | cytosol | 4.2.1.- | AAFOLC_19125 | -
2-[hydroxy(phenyl)methyl]-succinyl-CoA dehydrogenase | (Hydroxymethylphenyl)succinyl-CoA + NAD+ <=> H+ + NADH + O-Succinylbenzoyl-CoA | cytosol | - | AAFOLC_19130 | -
4-hydroxybenzaldehyde dehydrogenase | 4-Hydroxybenzaldehyde + H2O + NAD+ <=> 4-Hydroxybenzoate + 2 H+ + NADH | cytosol | 1.2.1.28, 1.2.1.64 | AAFOLC_10255 | -